# One carbon pool by folate - Chlamydia trachomatis L2b/Ams5
KEGG pathway ctlz00670
Organism: Chlamydia trachomatis L2b/Ams5 (Prokaryotes > Bacteria > Chlamydiota > Chlamydia)
Derived from the reference map by orthology, which does not show that the pathway is active here.
Class: Metabolism > Metabolism of cofactors and vitamins

## C1-unit interconversion, prokaryotes (module M00140, partly present)
1. Tetrahydrofolate <=> 5,10-Methylenetetrahydrofolate. 5,10-Methylenetetrahydrofolate + Glycine + H2O <=> Tetrahydrofolate + L-Serine (R00945, EC 2.1.2.1). Catalysed by glycine hydroxymethyltransferase: L2BAMS5_00451.
2. 5,10-Methylenetetrahydrofolate <=> 5,10-Methenyltetrahydrofolate. 5,10-Methylenetetrahydrofolate + NADP+ <=> 5,10-Methenyltetrahydrofolate + NADPH (R01220, EC 1.5.1.5). Catalysed by methylenetetrahydrofolate dehydrogenase (NADP+) / methenyltetrahydrofolate cyclohydrolase: L2BAMS5_00081.
3. 5,10-Methenyltetrahydrofolate <=> 10-Formyltetrahydrofolate. 5,10-Methenyltetrahydrofolate + H2O <=> 10-Formyltetrahydrofolate + H+ (R01655, EC 3.5.4.9). Catalysed by methylenetetrahydrofolate dehydrogenase (NADP+) / methenyltetrahydrofolate cyclohydrolase: L2BAMS5_00081.
4. 10-Formyltetrahydrofolate <=> Tetrahydrofolate. Reaction R00943. No gene is listed for this step.

## Further reactions
Dihydrofolate <=> Tetrahydrofolate. Tetrahydrofolate + NAD+ <=> Dihydrofolate + NADH + H+ (R00936, EC 1.5.1.3). Catalysed by dihydrofolate reductase: L2BAMS5_00643.
Dihydrofolate <=> Tetrahydrofolate. Tetrahydrofolate + NADP+ <=> Dihydrofolate + NADPH + H+ (R00939, EC 1.5.1.3). Catalysed by dihydrofolate reductase: L2BAMS5_00643.
Folinic acid => 5,10-Methenyltetrahydrofolate. ATP + Folinic acid + H+ <=> ADP + Orthophosphate + 5,10-Methenyltetrahydrofolate (R02301, EC 6.3.3.2). Catalysed by 5-formyltetrahydrofolate cyclo-ligase: L2BAMS5_00682.
Folate => Tetrahydrofolate. Tetrahydrofolate + 2 NAD+ <=> Folate + 2 NADH + 2 H+ (R00937, EC 1.5.1.3). Catalysed by dihydrofolate reductase: L2BAMS5_00643.
Folate => Tetrahydrofolate. Tetrahydrofolate + 2 NADP+ <=> Folate + 2 NADPH + 2 H+ (R00940, EC 1.5.1.3). Catalysed by dihydrofolate reductase: L2BAMS5_00643.
Folate <=> Dihydrofolate. Dihydrofolate + NAD+ <=> Folate + NADH + H+ (R02235, EC 1.5.1.3). Catalysed by dihydrofolate reductase: L2BAMS5_00643.
Folate <=> Dihydrofolate. Dihydrofolate + NADP+ <=> Folate + NADPH + H+ (R02236, EC 1.5.1.3). Catalysed by dihydrofolate reductase: L2BAMS5_00643.

## Other genes on the map
L2BAMS5_00585: dihydrolipoamide dehydrogenase [K00382; EC 1.8.1.4]
L2BAMS5_00288: glycine cleavage system protein H [K02437]
